One subsystem of Path2Models BMID000000142623, a genome-scale metabolic model of Staphylococcus aureus subsp. aureus T0131: 21 reactions and 12 genes.
The model assigns no subsystems; reactions are grouped by the KEGG pathway of their KEGG reaction, so a group may be only a fragment of its pathway. Arrows are two-way because the pipeline did not curate directions.

1. 5,10-Methylenetetrahydrofolate:dUMP C-methyltransferase, EC 2.1.1.45
   (6R)-5,10-methylenetetrahydrofolate + dUMP ⇌ dTMP + dihydrofolate(2-)  (intracellular)
   Genes: SAT0131_01507
   KEGG R02101

2. 5,6,7,8-tetrahydrofolate:NAD+ oxidoreductase, EC 1.5.1.3
   H(+) + NADH(2-) + dihydrofolate(2-) ⇌ (6S)-5,6,7,8-tetrahydrofolate + NAD(+)  (intracellular)
   Genes: SAT0131_01506
   KEGG R00936

3. dihydrofolate:NAD+ oxidoreductase, EC 1.5.1.3
   H(+) + NADH(2-) + folate ⇌ dihydrofolate(2-) + NAD(+)  (intracellular)
   Genes: SAT0131_01506
   KEGG R02235

4. 5,6,7,8-tetrahydrofolate:NADP+ oxidoreductase, EC 1.5.1.3
   H(+) + dihydrofolate(2-) + NADPH ⇌ NADP(+) + (6S)-5,6,7,8-tetrahydrofolate  (intracellular)
   Genes: SAT0131_01506
   KEGG R00939

5. dihydrofolate:NADP+ oxidoreductase, EC 1.5.1.3
   H(+) + NADPH + folate ⇌ dihydrofolate(2-) + NADP(+)  (intracellular)
   Genes: SAT0131_01506
   KEGG R02236

6. 5,10-methylenetetrahydrofolate:NADP+ oxidoreductase, EC 1.5.1.5
   (6R)-5,10-methylenetetrahydrofolate + NADP(+) ⇌ (6R)-5,10-methenyltetrahydrofolate + NADPH  (intracellular)
   Genes: SAT0131_01099
   KEGG R01220

7. R04326, EC 2.1.2.2
   H2O + N(1)-(5-phospho-D-ribosyl)glycinamide(1-) + (6R)-5,10-methenyltetrahydrofolate ⇌ 2 H(+) + N(2)-formyl-N(1)-(5-phospho-D-ribosyl)glycinamide(2-) + (6S)-5,6,7,8-tetrahydrofolate  (intracellular)
   Genes: SAT0131_01108
   KEGG R04326

8. 10-Formyltetrahydrofolate:5'-phosphoribosylglycinamide formyltransferase, EC 2.1.2.2
   H(+) + N(2)-formyl-N(1)-(5-phospho-D-ribosyl)glycinamide(2-) + (6S)-5,6,7,8-tetrahydrofolate ⇌ 10-formyltetrahydrofolate(2-) + N(1)-(5-phospho-D-ribosyl)glycinamide(1-)  (intracellular)
   Genes: SAT0131_01108 or SAT0131_01109 or SAT0131_01836
   KEGG R04325

9. 10-Formyltetrahydrofolate:5'-phosphoribosyl-5-amino-4-imidazolecarboxamide formyltransferase, EC 2.1.2.3
   10-formyltetrahydrofolate(2-) + 5-amino-1-(5-phospho-D-ribosyl)imidazole-4-carboxamide(2-) ⇌ 5-formamido-1-(5-phospho-D-ribosyl)imidazole-4-carboxamide(2-) + (6S)-5,6,7,8-tetrahydrofolate  (intracellular)
   Genes: SAT0131_01109 or SAT0131_01108 or SAT0131_01836
   KEGG R04560

10. 5,10-Methylenetetrahydrofolate:glycine hydroxymethyltransferase, EC 2.1.2.1
   (6R)-5,10-methylenetetrahydrofolate + H2O + glycine ⇌ L-serine + (6S)-5,6,7,8-tetrahydrofolate  (intracellular)
   Genes: SAT0131_02275 or SAT0131_01630
   KEGG R00945

11. S-aminomethyldihydrolipoylprotein:(6S)-tetrahydrofolate aminomethyltransferase (ammonia-forming), EC 2.1.2.10
   NH4(+) + dihydrolipoylprotein + (6R)-5,10-methylenetetrahydrofolate ⇌ (6S)-5,6,7,8-tetrahydrofolate + S(8)-aminomethyldihydrolipoylprotein  (intracellular)
   Genes: SAT0131_01630 or SAT0131_02275
   KEGG R04125

12. 10-Formyltetrahydrofolate:L-methionyl-tRNA N-formyltransferase, EC 2.1.2.9
   (6S)-5,6,7,8-tetrahydrofolate + N-formylmethionyl-tRNA(fMet) ⇌ 10-formyltetrahydrofolate(2-) + Met-tRNA(Met)  (intracellular)
   Genes: SAT0131_01265
   KEGG R03940

13. 5,10-Methenyltetrahydrofolate 5-hydrolase (decyclizing), EC 3.5.4.9, 6.3.4.3
   H2O + (6R)-5,10-methenyltetrahydrofolate ⇌ H(+) + 10-formyltetrahydrofolate(2-)  (intracellular)
   Genes: SAT0131_01099
   KEGG R01655

14. Formate:tetrahydrofolate ligase (ADP-forming), EC 3.5.4.9, 6.3.4.3
   ATP + formate + (6S)-5,6,7,8-tetrahydrofolate ⇌ 10-formyltetrahydrofolate(2-) + ADP + phosphate  (intracellular)
   Genes: SAT0131_01836 or SAT0131_01108 or SAT0131_01109
   KEGG R00943

15. 5,6,7,8-tetrahydrofolate:NAD+ oxidoreductase, EC 1.5.1.3
   2 H(+) + 2 NADH(2-) + folate ⇌ (6S)-5,6,7,8-tetrahydrofolate + 2 NAD(+)  (intracellular)
   Genes: SAT0131_01506
   KEGG R00937

16. 5,10-methylenetetrahydrofolate:NAD+ oxidoreductase, EC 1.5.1.15, 1.5.1.5
   (6R)-5,10-methylenetetrahydrofolate + NAD(+) ⇌ NADH(2-) + (6R)-5,10-methenyltetrahydrofolate  (intracellular)
   Genes: SAT0131_01099
   KEGG R01218

17. S-Aminomethyldihydrolipoylprotein:(6S)-tetrahydrofolate aminomethyltransferase (ammonia-forming), EC 2.1.2.10
   H2O + (6R)-5,10-methenyltetrahydrofolate ⇌ H(+) + 5-Formyltetrahydrofolate  (intracellular)
   Genes: SAT0131_01630
   KEGG R02300

18. 5,6,7,8-tetrahydrofolate:NADP+ oxidoreductase, EC 1.5.1.3
   2 H(+) + 2 NADPH + folate ⇌ 2 NADP(+) + (6S)-5,6,7,8-tetrahydrofolate  (intracellular)
   Genes: SAT0131_01506
   KEGG R00940

19. 5-Formiminotetrahydrofolate:L-glutamate N-formiminotransferase, EC 2.1.2.5, 4.3.1.4
   L-glutamate + 5-formimidoyltetrahydrofolate(2-) ⇌ N-formimidoyl-L-glutamate(1-) + (6S)-5,6,7,8-tetrahydrofolate  (intracellular)
   Genes: SAT0131_02518
   KEGG R02287

20. 5-Methyltetrahydrofolate:L-homocysteine S-methyltransferase, EC 2.1.1.13, 2.1.1.14
   L-methionine zwitterion + (6S)-5,6,7,8-tetrahydrofolate ⇌ homocysteine zwitterion + 5-methyltetrahydrofolate(2-)  (intracellular)
   Genes: SAT0131_00363 or SAT0131_00364
   KEGG R00946

21. 5,10-Methylenetetrahydrofolate:D-alanine 2-hydroxymethyltransferase, EC 2.1.2.7
   D-alanine zwitterion + (6R)-5,10-methylenetetrahydrofolate + H2O ⇌ 2-methylserine zwitterion + (6S)-5,6,7,8-tetrahydrofolate  (intracellular)
   Genes: SAT0131_01630 or SAT0131_02275
   KEGG R01225

Subsystem: One carbon pool by folate